# Fructose and mannose metabolism - Devosia sp. MC521
KEGG pathway devo00051
Organism: Devosia sp. MC521 (Prokaryotes > Bacteria > Alphaproteobacteria > Devosia)
Projected from a reference pathway through KEGG orthologs, so not all of it need apply to this organism.
Class: Metabolism > Carbohydrate metabolism

GDP-Man biosynthesis, Man => GDP-Man (module M01015, partly present)
1. D-Mannose => D-Mannose 6-phosphate. Reaction R01326. No gene is listed for this step.
2. D-Mannose 6-phosphate <=> D-Mannose 1-phosphate (R01818, EC 5.4.2.8). Catalysed by phosphomannomutase: H4N61_10825.
3. D-Mannose 1-phosphate => GDP-mannose. GTP + D-Mannose 1-phosphate <=> Diphosphate + GDP-mannose (R00885, EC 2.7.7.13). Catalysed by mannose-1-phosphate guanylyltransferase: H4N61_10470.

Further reactions
* D-Fructose 1,6-bisphosphate => D-Fructose 6-phosphate. D-Fructose 1,6-bisphosphate + H2O <=> D-Fructose 6-phosphate + Orthophosphate (R00762, EC 3.1.3.11). Catalysed by fructose-1,6-bisphosphatase I: H4N61_04165; fructose-1,6-bisphosphatase II / sedoheptulose-1,7-bisphosphatase: glpX (H4N61_06140).
* D-Fructose 1,6-bisphosphate <=> D-Glyceraldehyde 3-phosphate. D-Fructose 1,6-bisphosphate <=> Glycerone phosphate + D-Glyceraldehyde 3-phosphate (R01068, EC 4.1.2.13). Catalysed by fructose-bisphosphate aldolase, class I: H4N61_13990.
* D-Glyceraldehyde 3-phosphate <=> Glycerone phosphate (R01015, EC 5.3.1.1). Catalysed by triosephosphate isomerase (TIM): H4N61_07920.
* D-Fructose 1-phosphate <=> Glycerone phosphate + D-Glyceraldehyde (R02568, EC 4.1.2.13). Catalysed by fructose-bisphosphate aldolase, class I: H4N61_13990.
* D-Mannose => D-Mannose 6-phosphate. Protein N(pi)-phospho-L-histidine + D-Mannose <=> Protein histidine + D-Mannose 6-phosphate (R02630, EC 2.7.1.191). Catalysed by mannose PTS system EIIA component: H4N61_00780.
* L-Rhamnose <=> L-Rhamnulose (R02437, EC 5.3.1.14). Catalysed by L-rhamnose isomerase / sugar isomerase: rhaI (H4N61_03635).
* 2-Dehydro-3-deoxy-L-rhamnonate => 2,4-Diketo-3-deoxy-L-fuconate. 2-Dehydro-3-deoxy-L-rhamnonate + NAD+ <=> 2,4-Diketo-3-deoxy-L-fuconate + NADH + H+ (R11339, EC 1.1.1.401). Catalysed by 2-dehydro-3-deoxy-L-rhamnonate dehydrogenase (NAD+): H4N61_05585.
* 2,4-Diketo-3-deoxy-L-fuconate => (S)-Lactate. 2,4-Diketo-3-deoxy-L-fuconate + H2O <=> (S)-Lactate + Pyruvate (R10691, EC 3.7.1.26). Catalysed by 2,4-didehydro-3-deoxy-L-rhamnonate hydrolase: H4N61_15115.
* alpha-D-Glucose <=> D-Fructose (R00878, EC 5.3.1.5). Catalysed by xylose isomerase: xylA (H4N61_17600).
* D-Sorbitol => alpha-D-Glucose. D-Sorbitol + Oxygen <=> alpha-D-Glucose + Hydrogen peroxide (R11620, EC 1.1.3.41). Catalysed by alditol oxidase: H4N61_10425.
* L-Fucose => L-Fucono-1,5-lactone. L-Fucose + NAD+ <=> L-Fucono-1,5-lactone + NADH + H+ (R08926, EC 1.1.1.122). Catalysed by D-threo-aldose 1-dehydrogenase: H4N61_08685.
* L-Fuconate => 2-Dehydro-3-deoxy-L-fuconate. L-Fuconate <=> 2-Dehydro-3-deoxy-L-fuconate + H2O (R03688, EC 4.2.1.68). Catalysed by L-fuconate dehydratase: H4N61_01080.
* 2-Dehydro-3-deoxy-L-fuconate => 2,4-Diketo-3-deoxy-L-fuconate. 2-Dehydro-3-deoxy-L-fuconate + NAD+ <=> 2,4-Diketo-3-deoxy-L-fuconate + NADH + H+ (R10690, EC 1.1.1.434). Catalysed by 2-dehydro-3-deoxy-L-fuconate 4-dehydrogenase: H4N61_01075.
* alpha-L-Fucopyranose <=> beta-L-Fucopyranose (R10764, EC 5.1.3.29). Catalysed by L-fucose mutarotase: H4N61_15110.
* beta-L-Fucopyranose => L-Fucono-1,5-lactone. beta-L-Fucopyranose + NADP+ <=> L-Fucono-1,5-lactone + NADPH + H+ (R13105, EC 1.1.1.435). Catalysed by L-fucose dehydrogenase: H4N61_01085.
